Path2Models BMID000000141741: Propanoate metabolism
Organism: Salmonella enterica subsp. enterica serovar Typhi str. CT18
21 reactions and 41 genes.
The model assigns no subsystems; reactions are grouped by the KEGG pathway of their KEGG reaction, so a group may be only a fragment of its pathway. Arrows are two-way because the pipeline did not curate directions.

reaction | equation | compartment | EC | gene rule | PMID
MNXR341_i: Acetyl-CoA:acetyl-CoA C-acetyltransferase | CoA + acetoacetyl-CoA(4-) ⇌ 2 acetyl-CoA(4-) | intracellular | 2.3.1.16, 2.3.1.9 | STY3164 | -
MNXR358_i: Acetyl-CoA:carbon-dioxide ligase (ADP-forming) | H(+) + malonyl-CoA(5-) + ADP + phosphate ⇌ acetyl-CoA(4-) + ATP + bicarbonate | intracellular | 6.4.1.2 | STY0255 or STY2597 or STY3559 or STY3560 | -
MNXR4458_i: 3-Hydroxypropionyl-CoA hydro-lyase | H2O + acryloyl-CoA(4-) ⇌ 3-hydroxypropanoyl-CoA(4-) | intracellular | 4.2.1.116, 4.2.1.17 | STY2620 or STY3577 or MetaCyc_GH9O_3218_MONOMER | -
MNXR32735_i: beta-alanine:2-oxoglutarate aminotransferase | 3-oxopropanoate + L-glutamate ⇌ beta-alanine zwitterion + 2-oxoglutarate | intracellular | 2.6.1.19, 2.6.1.55 | STY2912 or MetaCyc_GH9O_3460_MONOMER | -
MNXR738_i: L-Alanine:3-oxopropanoate aminotransferase | 3-oxopropanoate + L-alanine zwitterion ⇌ beta-alanine zwitterion + pyruvate | intracellular | 2.6.1.18 | STY2912 | -
MNXR3442_i: (2S,3R)-3-hydroxybutane-1,2,3-tricarboxylate pyruvate-lyase (succinate-forming) | pyruvate + succinate(2-) ⇌ (2S,3R)-3-hydroxybutane-1,2,3-tricarboxylate | intracellular | 4.1.3.30 | STY0400 or MetaCyc_GH9O_3222_MONOMER | -
MNXR3548_i: (2S,3R)-3-Hydroxybutane-1,2,3-tricarboxylate hydro-lyase | (2S,3R)-3-hydroxybutane-1,2,3-tricarboxylate ⇌ (Z)-but-2-ene-1,2,3-tricarboxylate + H2O | intracellular | 4.2.1.99 | STY0181 or MetaCyc_GH9O_196_MONOMER | -
MNXR3440_i: 2-Hydroxybutane-1,2,3-tricarboxylate hydro-lyase | (2R,3S)-2-methylcitrate ⇌ (Z)-but-2-ene-1,2,3-tricarboxylate + H2O | intracellular | 4.2.1.79 | STY0402 | -
MNXR3520_i: glycerone-phosphate phosphate-lyase (methylglyoxal-forming) | methylglyoxal + phosphate ⇌ glycerone phosphate | intracellular | 4.2.3.3 | STY1098 or MetaCyc_GH9O_2478_MONOMER | -
MNXR15004_i: Propane-1,2-diol:NAD+ oxidoreductase | H(+) + NADH(2-) + (S)-lactaldehyde ⇌ propane-1,2-diol + NAD(+) | intracellular | 1.1.1.77 | STY3112 | -
MNXR7633_i: propane-1,2-diol hydro-lyase | H2O + propanal ⇌ propane-1,2-diol | intracellular | 4.2.1.28 | STY2245 or STY2246 or STY2247 | -
MNXR15038_i: Propane-1,3-diol:NAD+ 1-oxidoreductase | H(+) + NADH(2-) + propanal ⇌ propan-1-ol + NAD(+) | intracellular | 1.1.1.1, 1.1.1.202 | STY2257 or MetaCyc_GH9O_1491_MONOMER or MetaCyc_GH9O_1728_MONOMER or MetaCyc_GH9O_2684_MONOMER | -
MNXR3606_i: propanal:NAD+ oxidoreductase (CoA-acylating) | H(+) + NADH(2-) + propionyl-CoA(4-) ⇌ CoA + NAD(+) + propanal | intracellular | 1.2.1.10, 1.2.1.27 | STY2256 | -
MNXR4375_i: ATP:propanoate phosphotransferase | ATP + propionate ⇌ propanoyl phosphate + ADP | intracellular | 2.7.2.1, 2.7.2.15 | STY3424 or STY2262 or STY2567 or MetaCyc_GH9O_1045_MONOMER or MetaCyc_GH9O_4035_MONOMER | -
MNXR4501_i: propanoyl-CoA:phosphate propanoyltransferase | CoA + propanoyl phosphate ⇌ propionyl-CoA(4-) + phosphate | intracellular | 2.3.1.8, 2.3.1.n10 | STY2568 or STY2252 | -
MNXR3938_i: propanoyl-CoA:formate C-propanoyltransferase | formate + propionyl-CoA(4-) ⇌ CoA + 2-oxobutanoate | intracellular | 2.3.1.54 | STY0882 or STY0973 or STY3423 | -
MNXR5630_i: Propionyladenylate:CoA propionyltransferase | H(+) + AMP + propionyl-CoA(4-) ⇌ CoA + propanoyl-AMP(1-) | intracellular | 6.2.1.1, 6.2.1.17 | STY0403 or STY4473 | -
MNXR5887_i: ATP:propanoate adenylyltransferase | H(+) + ATP + propionate ⇌ diphosphate(3-) + propanoyl-AMP(1-) | intracellular | 2.8.3.1, 6.2.1.1, 6.2.1.17 | STY0403 or STY4473 | -
MNXR3444_i: propanoyl-CoA:oxaloacetate C-propanoyltransferase (thioester-hydrolysing, 1-carboxyethyl-forming) | H2O + oxaloacetate + propionyl-CoA(4-) ⇌ H(+) + (2R,3S)-2-methylcitrate + CoA | intracellular | 2.3.3.5, 4.1.3.31 | STY0401 | -
MNXR4958_i: Succinate:CoA ligase (ADP-forming) | ADP + phosphate + succinyl-CoA(5-) ⇌ CoA + succinate(2-) + ATP | intracellular | 6.2.1.4, 6.2.1.5 | STY0781 or STY0782 | -
MNXR55927_i: Succinate:CoA ligase (GDP-forming) | H(+) + CoA + succinate(2-) + GTP ⇌ GDP(2-) + phosphate + succinyl-CoA(5-) | intracellular | 6.2.1.4 | STY0781 or STY0782 | -

Genes: STY0781, STY0782, STY3164, STY2620, STY3577, MetaCyc_GH9O_3218_MONOMER, STY2912, MetaCyc_GH9O_3460_MONOMER, STY2245, STY2246, STY2247, STY2257, MetaCyc_GH9O_1491_MONOMER, MetaCyc_GH9O_1728_MONOMER, MetaCyc_GH9O_2684_MONOMER, STY2256, STY1098, MetaCyc_GH9O_2478_MONOMER, STY3112, STY0255, STY2597, STY3559, STY3560, STY2568, STY2252, STY0882, STY0973, STY3423, STY3424, STY2262, STY2567, MetaCyc_GH9O_1045_MONOMER, MetaCyc_GH9O_4035_MONOMER, STY0402, STY0181, MetaCyc_GH9O_196_MONOMER, STY0403, STY4473, STY0400, MetaCyc_GH9O_3222_MONOMER, STY0401